Organism: Bos taurus
Category: Metabolite Pathway / Metabolic
Propagated by homology from SMP0017950

Description:
A triglyceride (TG, triacylglycerol, TAG, or triacylglyceride) is an ester derived from glycerol and three fatty acids. Triglycerides are the main constituents of body fat in humans and other animals, as well as vegetable fat. They are also present in the blood to enable the bidirectional transference of adipose fat and blood glucose from the liver, and are a major component of human skin oils. (Wikipedia) De novo biosynthesis of triglycerides is also known as the phosphatidic acid pathway, and it is mainly associated with the liver and adipose tissue. All membrane-localized enzymes are coloured dark green in the image. First, dihydroxyacetone phosphate (or glycerone phosphate) from glycolysis is used by the cytosolic enzyme glycerol-3-phosphate dehydrogenase [NAD(+)] to synthesize sn-glycerol 3-phosphate. Second, the mitochondrial outer membrane enzyme glycerol-3-phosphate acyltransferase esterifies an acyl-group to the sn-1 position of sn-glycerol 3-phosphate to form 1-acyl-sn-glycerol 3-phosphate (lysophosphatidic acid or LPA). The next three steps are localized to the endoplasmic reticulum membrane. The enzyme 1-acyl-sn-glycerol-3-phosphate acyltransferase converts LPA into phosphatidic acid (1,2-diacyl-sn-glycerol 3-phosphate) by esterifying an acyl-group to the sn-2 position of the glycerol backbone. Next, magnesium-dependent phosphatidate phosphatase catalyzes the conversion of phosphatidic acid into diacylglycerol. Last, the enzyme diacylglycerol O-acyltransferase synthesizes triacylglycerol from diacylglycerol and a fatty acyl-CoA.

Proteins:
Glycerol-3-phosphate dehydrogenase [NAD(+)], cytoplasmic (GPD1, Q5EA88)

Metabolites:
Coenzyme A; DG(16:0/18:2(9Z,12Z)/0:0); Dihydroxyacetone phosphate; Glycerol 3-phosphate; Hydrogen Ion; Linoleoyl-CoA; LysoPA(16:0/0:0); NAD; NADH; PA(16:0/18:2(9Z,12Z)); Phosphate; TG(16:0/18:2(9Z,12Z)/16:0); Water

Reactions among these elements:
1. Dihydroxyacetone phosphate + NADH => Glycerol 3-phosphate + NAD; catalysed by Glycerol-3-phosphate dehydrogenase [NAD(+)], cytoplasmic (GPD1)
2. LysoPA(16:0/0:0) + Linoleoyl-CoA => Coenzyme A + PA(16:0/18:2(9Z,12Z)); catalysed by 1-Acyl-sn-glycerol-3-phosphate acyltransferase (AGPAT1)
3. PA(16:0/18:2(9Z,12Z)) + Water => DG(16:0/18:2(9Z,12Z)/0:0) + Phosphate; catalysed by Phosphatidate phosphatase

References:
PMID 16305752, PMID 16276094, PMID 11860120, PMID 19393038, PMID 11827942, PMID 12077321

Pathway: De Novo Triacylglycerol Biosynthesis TG(16:0/18:2(9Z,12Z)/16:0) (SMP0151989)